Transport, extracellular in Kocuria indica NIO 1021
Subsystem of EMBL GEMs Kocuria indica NIO 1021, a genome-scale metabolic model of Kocuria indica NIO 1021. It holds 44 reactions and 35 genes.
The model file names no subsystems; reactions are grouped by the subsystem or pathway that their identifiers have in BiGG, VMH, KEGG or MetaCyc, so a group may be only a fragment of its pathway.

1. 4 aminobutyrate reversible transport in via proton symport (ABUTt2r)
   4-Aminobutanoate [extracellular space] + H+ [extracellular space] <-> 4-Aminobutanoate [cytosol] + H+ [cytosol]
   Genes: WP_085106810.1

2. Acetoacetate transport via proton symport (ACACt2)
   Acetoacetate [extracellular space] + H+ [extracellular space] <-> Acetoacetate [cytosol] + H+ [cytosol]

3. Acetaldehyde reversible transport (ACALDt)
   Acetaldehyde [extracellular space] <-> Acetaldehyde [cytosol]
   Genes: none (spontaneous)

4. L alanine reversible transport via proton symport (ALAt2r)
   L-Alanine [extracellular space] + H+ [extracellular space] <-> L-Alanine [cytosol] + H+ [cytosol]
   Genes: WP_085106167.1 or WP_085106168.1 or WP_085107919.1

5. Alanine-Sodium symporter (ALAt4)
   L-Alanine [extracellular space] + Sodium [extracellular space] -> L-Alanine [cytosol] + Sodium [cytosol]
   Genes: WP_085106167.1

6. L arganine reversible transport via proton symport (ARGt2r)
   L-Arginine [extracellular space] + H+ [extracellular space] -> L-Arginine [cytosol] + H+ [cytosol]
   Genes: WP_085105937.1

7. ARGtiDF (ARGt5r)
   L-Arginine [extracellular space] <-> L-Arginine [cytosol]
   Genes: WP_085108034.1

8. Choline transport via proton symport (CHLt2)
   Choline [extracellular space] + H+ [extracellular space] <-> Choline [cytosol] + H+ [cytosol]
   Genes: WP_085107536.1

9. CO2 transporter via diffusion (CO2t)
   CO2 [extracellular space] <-> CO2 [cytosol]
   Genes: none (spontaneous)

10. Deoxycytidine transport in via proton symport (DCYTt2)
   Deoxycytidine [extracellular space] + H+ [extracellular space] -> Deoxycytidine [cytosol] + H+ [cytosol]
   Genes: WP_085108349.1

11. D lactate transport via proton symport (D_LACt2)
   H+ [extracellular space] + D-Lactate [extracellular space] <-> H+ [cytosol] + D-Lactate [cytosol]
   Genes: WP_085106190.1

12. Ethanolamine transport via diffusion  extracellular (ETHAt)
   Ethanolamine [extracellular space] <-> Ethanolamine [cytosol]

13. Glyceraldehyde facilitated diffusion (GLYALDt)
   D-Glyceraldehyde [extracellular space] <-> D-Glyceraldehyde [cytosol]
   Genes: WP_085106082.1 or WP_085107009.1

14. Glycolate transport via proton symport, reversible (GLYCLTt2r)
   Glycolate [extracellular space] + H+ [extracellular space] <-> Glycolate [cytosol] + H+ [cytosol]
   Genes: WP_085106190.1 or WP_085107094.1

15. Glycerol transport via channel (GLYCt)
   Glycerol [cytosol] <-> Glycerol [extracellular space]
   Genes: WP_085106082.1 or WP_085107009.1

16. Glycine reversible transport via proton symport (GLYt2r)
   Glycine [extracellular space] + H+ [extracellular space] <-> Glycine [cytosol] + H+ [cytosol]
   Genes: WP_085106167.1 or WP_085106168.1

17. Guanine reversible transport via proton symport (GUAt2r)
   Guanine [extracellular space] + H+ [extracellular space] -> Guanine [cytosol] + H+ [cytosol]
   Genes: WP_085106822.1

18. H2O transport via diffusion (H2Ot)
   H2O [extracellular space] <-> H2O [cytosol]
   Genes: WP_085108776.1 (can also be spontaneous)

19. H2St
   Hydrogen sulfide [extracellular space] <-> Hydrogen sulfide [cytosol]
   Genes: none (spontaneous)

20. Hypoxanthine reversible transport via proton symport (HXANt2r)
   H+ [extracellular space] + Hypoxanthine [extracellular space] -> H+ [cytosol] + Hypoxanthine [cytosol]
   Genes: WP_085106822.1

21. L-idonate transport via proton symport, reversible (IDONt2r), EC 3.6.3
   H+ [extracellular space] + L-Idonate [extracellular space] <-> H+ [cytosol] + L-Idonate [cytosol]
   Genes: WP_085108063.1

22. Potassium reversible transport  via proton symport (Kt2r)
   H+ [extracellular space] + Potassium [extracellular space] -> H+ [cytosol] + Potassium [cytosol]
   Genes: WP_035965130.1 or (WP_085105893.1 and WP_085105894.1)

23. L lactate reversible transport via proton symport (L_LACt2r)
   H+ [extracellular space] + L-Lactate [extracellular space] <-> H+ [cytosol] + L-Lactate [cytosol]
   Genes: WP_085106190.1 or WP_085107094.1

24. L lysine reversible transport via proton symport (LYSt2r)
   H+ [extracellular space] + L-Lysine [extracellular space] -> H+ [cytosol] + L-Lysine [cytosol]
   Genes: WP_085106813.1

25. LYStiDF (LYSt5r)
   L-Lysine [extracellular space] <-> L-Lysine [cytosol]
   Genes: WP_085108034.1

26. Sodium proton antiporter  HNA is 11 (NAt3_1)
   Sodium [cytosol] + H+ [extracellular space] -> H+ [cytosol] + Sodium [extracellular space]
   Genes: WP_085105887.1 or WP_085106149.1 or WP_085106150.1 or WP_085106151.1 or WP_085106781.1

27. Ammonia reversible transport (NH4t)
   Ammonium [extracellular space] <-> Ammonium [cytosol]
   Genes: WP_085106291.1 (can also be spontaneous)

28. NO transport (diffusion) (NOt)
   Nitric oxide [extracellular space] <-> Nitric oxide [cytosol]

29. O2 transport  diffusion (O2t)
   O2 [extracellular space] <-> O2 [cytosol]
   Genes: none (spontaneous)

30. Phosphate reversible transport via symport (PIt2r)
   H+ [extracellular space] + Phosphate [extracellular space] <-> H+ [cytosol] + Phosphate [cytosol]
   Genes: WP_085106566.1 or WP_085108138.1

31. Pantothenate reversible transport via proton symport (PNTOt2)
   H+ [extracellular space] + (R)-Pantothenate [extracellular space] <-> H+ [cytosol] + (R)-Pantothenate [cytosol]
   Genes: WP_085106662.1

32. L proline reversible transport via proton symport (PROt2r)
   H+ [extracellular space] + L-Proline [extracellular space] <-> H+ [cytosol] + L-Proline [cytosol]
   Genes: WP_064847480.1 or WP_085106244.1

33. Na+/Proline-L symporter (PROt4)
   Sodium [extracellular space] + L-Proline [extracellular space] -> Sodium [cytosol] + L-Proline [cytosol]
   Genes: WP_085106244.1

34. L-serine via sodium symport (SERt4)
   Sodium [extracellular space] + L-Serine [extracellular space] -> Sodium [cytosol] + L-Serine [cytosol]
   Genes: WP_085105859.1

35. Spermidine transport out via proton antiport (SPMDt3)
   Spermidine [cytosol] + H+ [extracellular space] -> H+ [cytosol] + Spermidine [extracellular space]
   Genes: WP_085106376.1

36. Succinate transport via proton symport (SUCCt2r)
   H+ [extracellular space] + Succinate [extracellular space] <-> H+ [cytosol] + Succinate [cytosol]
   Genes: WP_085105876.1 or WP_085107090.1

37. L-threonine  via sodium symport (THRt4)
   Sodium [extracellular space] + L-Threonine [extracellular space] -> Sodium [cytosol] + L-Threonine [cytosol]
   Genes: WP_085105859.1

38. Urea transport via facilitate diffusion (UREAt)
   Urea [extracellular space] <-> Urea [cytosol]
   Genes: WP_085106082.1 or WP_085107009.1

39. Uridine transport in via proton symport (URIt2)
   H+ [extracellular space] + Uridine [extracellular space] -> H+ [cytosol] + Uridine [cytosol]
   Genes: WP_085108349.1

40. Xanthine reversible transport (XANt)
   Xanthine [extracellular space] <-> Xanthine [cytosol]
   Genes: WP_085106768.1

41. Alpha ketoglutaratemalate transporter (AKGMAL)
   2-Oxoglutarate [cytosol] + L-Malate [extracellular space] <-> L-Malate [cytosol] + 2-Oxoglutarate [extracellular space]
   Genes: WP_085107090.1

42. 2 oxoglutarate reversible transport via symport (AKGt2r)
   2-Oxoglutarate [extracellular space] + H+ [extracellular space] <-> 2-Oxoglutarate [cytosol] + H+ [cytosol]
   Genes: WP_085107090.1

43. Ornithine transport via diffusion (ORNt)
   Ornithine [extracellular space] <-> Ornithine [cytosol]
   Genes: WP_085108034.1

44. Putrescine/ornithine antiporter (PTRCORNt7)
   Ornithine [cytosol] + Putrescine [extracellular space] <-> Putrescine [cytosol] + Ornithine [extracellular space]